A KEGG organism pathway
Organism: Klebsiella pneumoniae subsp. pneumoniae NTUH-K2044 (serotype K1) (Prokaryotes > Bacteria > Enterobacteria > Klebsiella)
Genes are placed on KEGG's reference pathway by orthology. The organism may not use every step.

Reaction sequence 1:
1) UDP-N-acetyl-alpha-D-glucosamine => UDP-3-O-(3-hydroxytetradecanoyl)-N-acetylglucosamine. (3R)-3-Hydroxytetradecanoyl-[acyl-carrier protein] + UDP-N-acetyl-alpha-D-glucosamine <=> Acyl-carrier protein + UDP-3-O-(3-hydroxytetradecanoyl)-N-acetylglucosamine (R04567, EC 2.3.1.129). Catalysed by UDP-N-acetylglucosamine acyltransferase: lpxA (KP1_1038).
2) UDP-3-O-(3-hydroxytetradecanoyl)-N-acetylglucosamine => UDP-3-O-(3-hydroxytetradecanoyl)-D-glucosamine. UDP-3-O-(3-hydroxytetradecanoyl)-N-acetylglucosamine + H2O <=> UDP-3-O-(3-hydroxytetradecanoyl)-D-glucosamine + Acetate (R04587, EC 3.5.1.108). Catalysed by UDP-3-O-[3-hydroxymyristoyl] N-acetylglucosamine deacetylase: lpxC (KP1_0918).
3) UDP-3-O-(3-hydroxytetradecanoyl)-D-glucosamine => UDP-2,3-bis(3-hydroxytetradecanoyl)glucosamine. UDP-3-O-(3-hydroxytetradecanoyl)-D-glucosamine + (3R)-3-Hydroxytetradecanoyl-[acyl-carrier protein] <=> UDP-2,3-bis(3-hydroxytetradecanoyl)glucosamine + Acyl-carrier protein (R04550, EC 2.3.1.191). Catalysed by UDP-3-O-[3-hydroxymyristoyl] glucosamine N-acyltransferase: lpxD (KP1_1034).
4) UDP-2,3-bis(3-hydroxytetradecanoyl)glucosamine => Lipid X. UDP-2,3-bis(3-hydroxytetradecanoyl)glucosamine + H2O <=> UMP + Lipid X (R04549, EC 3.6.1.54). Catalysed by UDP-2,3-diacylglucosamine hydrolase: ybbF (KP1_1382).
5) UDP-2,3-bis(3-hydroxytetradecanoyl)glucosamine + Lipid X => Lipid A disaccharide. UDP-2,3-bis(3-hydroxytetradecanoyl)glucosamine + Lipid X <=> UDP + Lipid A disaccharide (R04606, EC 2.4.1.182). Catalysed by lipid-A-disaccharide synthase: lpxB (KP1_1039).
6) Lipid A disaccharide => 2,3,2'3'-Tetrakis(3-hydroxytetradecanoyl)-D-glucosaminyl-1,6-beta-D-glucosamine 1,4'-bisphosphate. ATP + Lipid A disaccharide <=> ADP + 2,3,2'3'-Tetrakis(3-hydroxytetradecanoyl)-D-glucosaminyl-1,6-beta-D-glucosamine 1,4'-bisphosphate (R04657, EC 2.7.1.130). Catalysed by tetraacyldisaccharide 4'-kinase: lpxK (KP1_1915).
7) 2,3,2'3'-Tetrakis(3-hydroxytetradecanoyl)-D-glucosaminyl-1,6-beta-D-glucosamine 1,4'-bisphosphate => 3-Deoxy-D-manno-octulosonyl-lipid IV(A). 2,3,2'3'-Tetrakis(3-hydroxytetradecanoyl)-D-glucosaminyl-1,6-beta-D-glucosamine 1,4'-bisphosphate + CMP-3-deoxy-D-manno-octulosonate <=> 3-Deoxy-D-manno-octulosonyl-lipid IV(A) + CMP (R04658, EC 2.4.99.12). Catalysed by 3-deoxy-D-manno-octulosonic-acid transferase: waaA (KP1_5324).
8) 3-Deoxy-D-manno-octulosonyl-lipid IV(A) => KDO2-lipid IVA. 3-Deoxy-D-manno-octulosonyl-lipid IV(A) + CMP-3-deoxy-D-manno-octulosonate <=> KDO2-lipid IVA + CMP (R05074, EC 2.4.99.13). Catalysed by 3-deoxy-D-manno-octulosonic-acid transferase: waaA.
9) KDO2-lipid IVA => Lauroyl-KDO2-lipid IV(A). Dodecanoyl-[acyl-carrier protein] + KDO2-lipid IVA <=> Lauroyl-KDO2-lipid IV(A) + Acyl-carrier protein (R05146, EC 2.3.1.241). Catalysed by Kdo2-lipid IVA lauroyltransferase/acyltransferase: KP1_1406, htrB (KP1_2055).
10) Lauroyl-KDO2-lipid IV(A) => KDO2-lipid A. Tetradecanoyl-[acp] + Lauroyl-KDO2-lipid IV(A) <=> KDO2-lipid A + Acyl-carrier protein (R05075, EC 2.3.1.243). Catalysed by lauroyl-Kdo2-lipid IVA myristoyltransferase: msbB (KP1_3500).

Further reactions:
- 1-Dephospho-KDO2-lipid A => 1-PEtN-KDO2-lipid A. Phosphatidylethanolamine + 1-Dephospho-KDO2-lipid A <=> Diacylglycerol + 1-PEtN-KDO2-lipid A (R12202, EC 2.7.8.43). Catalysed by lipid A ethanolaminephosphotransferase: KP1_1761.
- Undecaprenyl phosphate alpha-L-Ara4N + 2,3,2'3'-Tetrakis(3-hydroxytetradecanoyl)-D-glucosaminyl-1,6-beta-D-glucosamine 1,4'-bisphosphate => Lipid IIA. Undecaprenyl phosphate alpha-L-Ara4N + 2,3,2'3'-Tetrakis(3-hydroxytetradecanoyl)-D-glucosaminyl-1,6-beta-D-glucosamine 1,4'-bisphosphate <=> Lipid IIA + di-trans,poly-cis-Undecaprenyl phosphate (R09773, EC 2.4.2.43). Catalysed by 4-amino-4-deoxy-L-arabinose transferase: arnT (KP1_5180).
- Lipid IIA => Lipid IIB. Palmitoylphosphatidylcholine + Lipid IIA <=> 2-Acyl-sn-glycero-3-phosphocholine + Lipid IIB (R12206, EC 2.3.1.251). Catalysed by lipid IVA palmitoyltransferase: crcA (KP1_1610).
- 2,3,2'3'-Tetrakis(3-hydroxytetradecanoyl)-D-glucosaminyl-1,6-beta-D-glucosamine 1,4'-bisphosphate => Lipid IVB. Palmitoylphosphatidylcholine + 2,3,2'3'-Tetrakis(3-hydroxytetradecanoyl)-D-glucosaminyl-1,6-beta-D-glucosamine 1,4'-bisphosphate <=> 2-Acyl-sn-glycero-3-phosphocholine + Lipid IVB (R12187, EC 2.3.1.251). Catalysed by lipid IVA palmitoyltransferase: crcA.
- Undecaprenyl phosphate alpha-L-Ara4N + Lipid IVB => Lipid IIB. Undecaprenyl phosphate alpha-L-Ara4N + Lipid IVB <=> Lipid IIB + di-trans,poly-cis-Undecaprenyl phosphate (R12207, EC 2.4.2.43). Catalysed by 4-amino-4-deoxy-L-arabinose transferase: arnT.
- Deacyl-lipid IVA => Deacyl-lipid IVB. Palmitoylphosphatidylcholine + Deacyl-lipid IVA <=> 2-Acyl-sn-glycero-3-phosphocholine + Deacyl-lipid IVB (R12200, EC 2.3.1.251). Catalysed by lipid IVA palmitoyltransferase: crcA.
- KDO2-lipid IVA => (9Z)-Hexadec-9-enoyl-KDO2-lipid IV(A). Hexadecenoyl-[acyl-carrier protein] + KDO2-lipid IVA <=> (9Z)-Hexadec-9-enoyl-KDO2-lipid IV(A) + Acyl-carrier protein (R10906, EC 2.3.1.242). Catalysed by KDO2-lipid IV(A) palmitoleoyltransferase: KP1_2185.
- (9Z)-Hexadec-9-enoyl-KDO2-lipid IV(A) => Palmitoleoyl-myristoyl-KDO2-lipid A. Tetradecanoyl-[acp] + (9Z)-Hexadec-9-enoyl-KDO2-lipid IV(A) <=> Palmitoleoyl-myristoyl-KDO2-lipid A + Acyl-carrier protein (R12197, EC 2.3.1.243). Catalysed by lauroyl-Kdo2-lipid IVA myristoyltransferase: msbB.
- Undecaprenyl phosphate alpha-L-Ara4N + KDO2-lipid A => alpha-Kdo-(2->4)-alpha-Kdo-(2->6)-[4-P-L-Ara4N]-lipid A. KDO2-lipid A + Undecaprenyl phosphate alpha-L-Ara4N <=> alpha-Kdo-(2->4)-alpha-Kdo-(2->6)-[4-P-L-Ara4N]-lipid A + di-trans,poly-cis-Undecaprenyl phosphate (R09781, EC 2.4.2.43). Catalysed by 4-amino-4-deoxy-L-arabinose transferase: arnT.
- KDO2-lipid A => KDO2-lipid A 1-diphosphate. di-trans,poly-cis-Undecaprenyl diphosphate + KDO2-lipid A <=> di-trans,poly-cis-Undecaprenyl phosphate + KDO2-lipid A 1-diphosphate (R11186, EC 2.7.4.29). Catalysed by Kdo2-lipid A phosphotransferase: yeiU (KP1_3836).
- KDO2-lipid A => PEtN-KDO2-lipid A. Phosphatidylethanolamine + KDO2-lipid A <=> 1,2-Diacyl-sn-glycerol + PEtN-KDO2-lipid A (R11204, EC 2.7.8.42). Catalysed by KDO II ethanolaminephosphotransferase: yhjW (KP1_5249).
- KDO2-lipid A => KDO2-lipid A 1-(2-aminoethyl diphosphate). Phosphatidylethanolamine + KDO2-lipid A <=> Diacylglycerol + KDO2-lipid A 1-(2-aminoethyl diphosphate) (R11555, EC 2.7.8.43). Catalysed by lipid A ethanolaminephosphotransferase: KP1_1761.
- KDO2-lipid A 1-(2-aminoethyl diphosphate) => KDO2-lipid A 1,4'-bis(2-aminoethyl diphosphate). Phosphatidylethanolamine + KDO2-lipid A 1-(2-aminoethyl diphosphate) <=> Diacylglycerol + KDO2-lipid A 1,4'-bis(2-aminoethyl diphosphate) (R11557, EC 2.7.8.43). Catalysed by lipid A ethanolaminephosphotransferase: KP1_1761.
- KDO2-lipid A => (S)-2-Hydroxymyristate-modified lipid A. KDO2-lipid A + 2-Oxoglutarate + Oxygen <=> (S)-2-Hydroxymyristate-modified lipid A + Succinate + CO2 (R12210, EC 1.14.11.-). Catalysed by beta-hydroxylase: KP1_4258.
- KDO2-lipid A => C16-KDO2-lipid A. Palmitoylphosphatidylcholine + KDO2-lipid A <=> 2-Acyl-sn-glycero-3-phosphocholine + C16-KDO2-lipid A (R12211, EC 2.3.1.251). Catalysed by lipid IVA palmitoyltransferase: crcA.
- D-Arabinose 5-phosphate => 3-Deoxy-D-manno-octulosonate 8-phosphate. 3-Deoxy-D-manno-octulosonate 8-phosphate + Orthophosphate <=> Phosphoenolpyruvate + D-Arabinose 5-phosphate + H2O (R03254, EC 2.5.1.55). Catalysed by 2-dehydro-3-deoxyphosphooctonate aldolase (KDO 8-P synthase): kdsA (KP1_3345).
- 3-Deoxy-D-manno-octulosonate 8-phosphate => 3-Deoxy-D-manno-octulosonate. 3-Deoxy-D-manno-octulosonate 8-phosphate + H2O <=> 3-Deoxy-D-manno-octulosonate + Orthophosphate (R03350, EC 3.1.3.45). Catalysed by 3-deoxy-D-manno-octulosonate 8-phosphate phosphatase (KDO 8-P phosphatase): yrbI (KP1_4920).
- 3-Deoxy-D-manno-octulosonate => CMP-3-deoxy-D-manno-octulosonate. CTP + 3-Deoxy-D-manno-octulosonate <=> Diphosphate + CMP-3-deoxy-D-manno-octulosonate (R03351, EC 2.7.7.38). Catalysed by 3-deoxy-manno-octulosonate cytidylyltransferase (CMP-KDO synthetase): kdsB (KP1_1918).
- Sedoheptulose 7-phosphate <=> D-glycero-beta-D-manno-Heptose 7-phosphate (R05645, EC 5.3.1.28). Catalysed by D-sedoheptulose 7-phosphate isomerase: lpcA (KP1_1080).
- D-glycero-beta-D-manno-Heptose 7-phosphate => D-glycero-beta-D-manno-Heptose 1,7-bisphosphate. ATP + D-glycero-beta-D-manno-Heptose 7-phosphate <=> ADP + D-glycero-beta-D-manno-Heptose 1,7-bisphosphate (R05646, EC 2.7.1.167). Catalysed by D-beta-D-heptose 7-phosphate kinase / D-beta-D-heptose 1-phosphate adenosyltransferase: rfaE (KP1_4741).
- D-glycero-beta-D-manno-Heptose 1,7-bisphosphate => D-glycero-beta-D-manno-Heptose 1-phosphate. D-glycero-beta-D-manno-Heptose 1,7-bisphosphate + H2O <=> D-glycero-beta-D-manno-Heptose 1-phosphate + Orthophosphate (R05647, EC 3.1.3.82). Catalysed by D-glycero-D-manno-heptose 1,7-bisphosphate phosphatase: KP1_1061.
- D-glycero-beta-D-manno-Heptose 1-phosphate => ADP-D-glycero-beta-D-manno-heptose. ATP + D-glycero-beta-D-manno-Heptose 1-phosphate <=> Diphosphate + ADP-D-glycero-beta-D-manno-heptose (R05644, EC 2.7.7.70). Catalysed by D-beta-D-heptose 7-phosphate kinase / D-beta-D-heptose 1-phosphate adenosyltransferase: rfaE.
- ADP-D-glycero-beta-D-manno-heptose <=> ADP-L-glycero-beta-D-manno-heptose (R05176, EC 5.1.3.20). Catalysed by ADP-L-glycero-D-manno-heptose 6-epimerase: hldD (KP1_5313).
- Sedoheptulose 7-phosphate <=> D-glycero-alpha-D-manno-Heptose 7-phosphate (R09769, EC 5.3.1.28). Catalysed by D-sedoheptulose 7-phosphate isomerase: lpcA.
- D-glycero-alpha-D-manno-Heptose 1,7-bisphosphate => D-glycero-alpha-D-manno-Heptose 1-phosphate. D-glycero-alpha-D-manno-Heptose 1,7-bisphosphate + H2O <=> D-glycero-alpha-D-manno-Heptose 1-phosphate + Orthophosphate (R09771, EC 3.1.3.83). Catalysed by D-glycero-D-manno-heptose 1,7-bisphosphate phosphatase: KP1_1061.
- Octadecanoyl-[acyl-carrier protein] + H. pylori KDO2-lipid IVA <=> Stearoyl-KDO2-lipid IVA + Acyl-carrier protein (R12193, EC 2.3.1.-). Catalysed by Kdo2-lipid IVA lauroyltransferase/acyltransferase: KP1_1406, htrB.
- D-Arabinose 5-phosphate <=> D-Ribulose 5-phosphate (R01530, EC 5.3.1.13). Catalysed by arabinose-5-phosphate isomerase: yrbH (KP1_4919).
- 3-Deoxy-D-manno-octulosonyl-lipid IV(A) + CMP-3-deoxy-D-manno-octulosonate <=> Di[3-deoxy-D-manno-octulosonyl]-lipid IV(A) + CMP (R06285, EC 2.4.99.13). Catalysed by 3-deoxy-D-manno-octulosonic-acid transferase: waaA.

Other genes on the map:
- waaC (KP1_5315): heptosyltransferase I [K02841; EC 2.4.99.23]
- waaF (KP1_5314): heptosyltransferase II [K02843; EC 2.4.99.24]
- waaQ (KP1_5320): heptosyl III transferase [K02849; EC 2.4.99.25]
- KP1_5323: putative glycosyltransferase [K19354; EC 2.4.1.-]
- wabG (KP1_5321): glucuronic acid transferase [K02844; EC 2.4.1.-]

Name of this pathway: Lipopolysaccharide biosynthesis - Klebsiella pneumoniae subsp. pneumoniae NTUH-K2044 (serotype K1)
KEGG pathway kpu00540
Class: Metabolism > Glycan biosynthesis and metabolism

Modules complete in this genome:
- KDO2-lipid A biosynthesis, Raetz pathway, LpxL-LpxM type (M00060)
